Pathway: Alanine, aspartate and glutamate metabolism - Streptococcus pneumoniae JJA (serotype 14)
KEGG pathway sjj00250
Organism: Streptococcus pneumoniae JJA (serotype 14) (Prokaryotes > Bacteria > Bacilli > Streptococcus)
Genes are placed on KEGG's reference pathway by orthology. The organism may not use every step.
Class: Metabolism > Amino acid metabolism

## Reactions
* L-Glutamate <=> Ammonia + 2-Oxoglutarate. L-Glutamate + NADP+ + H2O <=> 2-Oxoglutarate + Ammonia + NADPH + H+ (R00248, EC 1.4.1.4). Catalysed by glutamate dehydrogenase (NADP+): SPJ_1219.
* L-Glutamate => L-Glutamine. ATP + L-Glutamate + Ammonia <=> ADP + Orthophosphate + L-Glutamine (R00253, EC 6.3.1.2). Catalysed by glutamine synthetase: glnA (SPJ_0471).
* L-Glutamine => Ammonia + L-Glutamate. L-Glutamine + H2O <=> L-Glutamate + Ammonia (R00256, EC 6.3.5.5). Catalysed by carbamoyl-phosphate synthase large subunit: carB (SPJ_1189); carbamoyl-phosphate synthase small subunit: carA (SPJ_1190).
* L-Glutamine => Carbamoyl phosphate. 2 ATP + L-Glutamine + HCO3- + H2O <=> 2 ADP + Orthophosphate + L-Glutamate + Carbamoyl phosphate (R00575, EC 6.3.5.5). Catalysed by carbamoyl-phosphate synthase large subunit: carB; carbamoyl-phosphate synthase small subunit: carA.
* L-Glutamine => D-Glucosamine 6-phosphate. L-Glutamine + D-Fructose 6-phosphate <=> L-Glutamate + D-Glucosamine 6-phosphate (R00768, EC 2.6.1.16). Catalysed by glutamine---fructose-6-phosphate transaminase (isomerizing): glmS (SPJ_0276).
* L-Glutamine => 5-Phosphoribosylamine. 5-Phosphoribosylamine + Diphosphate + L-Glutamate <=> L-Glutamine + 5-Phospho-alpha-D-ribose 1-diphosphate + H2O (R01072, EC 2.4.2.14). Catalysed by amidophosphoribosyltransferase: purF (SPJ_0078).
* L-Alanine <=> Pyruvate. L-Alanine + 2-Oxoglutarate <=> Pyruvate + L-Glutamate (R00258, EC 2.6.1.2). Catalysed by alanine-synthesizing transaminase: SPJ_1987.
* L-Aspartate => L-Asparagine. ATP + L-Aspartate + Ammonia <=> AMP + Diphosphate + L-Asparagine (R00483, EC 6.3.1.1). Catalysed by aspartate--ammonia ligase: asnA (SPJ_1964).
* L-Asparagine => L-Aspartate. L-Asparagine + H2O <=> L-Aspartate + Ammonia (R00485, EC 3.5.1.1). Catalysed by L-asparaginase: SPJ_1991.
* L-Asparagine => 2-Oxosuccinamate. L-Asparagine + 2-Oxo acid <=> 2-Oxosuccinamate + L-Amino acid (R01346, EC 2.6.1.14). Catalysed by asparagine---oxo-acid transaminase: SPJ_1448.
* L-Aspartate => N6-(1,2-Dicarboxyethyl)-AMP. GTP + IMP + L-Aspartate <=> GDP + Orthophosphate + N6-(1,2-Dicarboxyethyl)-AMP (R01135, EC 6.3.4.4). Catalysed by adenylosuccinate synthase: purA (SPJ_0028).
* N6-(1,2-Dicarboxyethyl)-AMP => Fumarate. N6-(1,2-Dicarboxyethyl)-AMP <=> Fumarate + AMP (R01083, EC 4.3.2.2). Catalysed by adenylosuccinate lyase: purB (SPJ_0087).
* L-Aspartate => N-Carbamoyl-L-aspartate. Carbamoyl phosphate + L-Aspartate <=> Orthophosphate + N-Carbamoyl-L-aspartate (R01397, EC 2.1.3.2). Catalysed by aspartate carbamoyltransferase catalytic subunit: pyrB (SPJ_1191).
* N-(L-Arginino)succinate => Fumarate. N-(L-Arginino)succinate <=> Fumarate + L-Arginine (R01086, EC 4.3.2.1). Catalysed by argininosuccinate lyase: argH (SPJ_0138).
